cels_275_mmc8 (chan-csu/OptForce_Bdoh): Amino sugar and nucleotide sugar metabolism
Organism: an organism or community that the file does not name
10 reactions and 12 genes.
The model file names no subsystems; reactions are grouped by the subsystem or pathway that their identifiers have in BiGG, VMH, KEGG or MetaCyc, so a group may be only a fragment of its pathway.

1. Acetyl-CoA:D-glucosamine-1-phosphate N-acetyltransferase (rxn03638_c0), EC 2.3.1.157
   D-Glucosamine1-phosphate + Acetyl-CoA -> H+ + N-Acetyl-D-glucosamine1-phosphate + CoA  (cytosol)
   Genes: (CAETHG_RS09810) and (CAETHG_RS09810)

2. UTP:N-acetyl-alpha-D-glucosamine-1-phosphate uridylyltransferase (rxn00293_c0), EC 2.7.7.23
   N-Acetyl-D-glucosamine1-phosphate + UTP <-> PPi + UDP-N-acetylglucosamine  (cytosol)
   Genes: (CAETHG_RS09810) and (CAETHG_RS09810)

3. Phosphoenolpyruvate:UDP-N-acetyl-D-glucosamine (rxn00461_c0), EC 2.5.1.7
   Phosphoenolpyruvate + UDP-N-acetylglucosamine <-> UDP-N-acetylglucosamine enolpyruvate + H+ + Phosphate  (cytosol)
   Genes: (CAETHG_RS09905) or (CAETHG_RS11570)

4. UDP-N-acetylmuramate:NADP+ oxidoreductase (rxn02285_c0), EC 1.1.1.158, 1.3.1.98
   UDP-MurNAc + NADP <-> UDP-N-acetylglucosamine enolpyruvate + H+ + NADPH  (cytosol)
   Genes: CAETHG_RS11985

5. UDP-N-acetyl-D-glucosamine 4-epimerase (rxn00295_c0), EC 5.1.3.2, 5.1.3.7
   UDP-N-acetylglucosamine <-> UDP-N-acetyl-D-galactosamine  (cytosol)
   Genes: (CAETHG_RS01225) or (CAETHG_RS15175)

6. UDP-N-acetyl-D-glucosamine 2-epimerase (rxn00292_c0), EC 3.2.1.183, 5.1.3.14
   H2O + UDP-N-acetylglucosamine -> UDP + N-Acetyl-D-mannosamine  (cytosol)
   Genes: (CAETHG_RS11515) or (CAETHG_RS06275)

7. N-Acetylneuraminate pyruvate-lyase (pyruvate-phosphorylating) (rxn01316_c0), EC 2.5.1.56, 4.1.3.19
   H2O + N-Acetyl-D-mannosamine + Phosphoenolpyruvate -> H+ + Phosphate + Neu5Ac  (cytosol)
   Genes: CAETHG_RS12945

8. CTP:N-acylneuraminate cytidylyltransferase (rxn00827_c0), EC 2.7.7.43
   Neu5Ac + CTP -> CMP-N-acetylneuraminate + PPi  (cytosol)
   Genes: CAETHG_RS12950

9. UDP-N-acetyl-D-glucosamine 2-epimerase (rxn00297_c0), EC 5.1.3.14
   UDP-N-acetylglucosamine <-> UDP-N-acetyl-D-mannosamine  (cytosol)
   Genes: (CAETHG_RS11515) or (CAETHG_RS06275)

10. D-Glucosamine 1-phosphate 1,6-phosphomutase (rxn01485_c0), EC 5.4.2.10
   D-Glucosamine1-phosphate <-> D-Glucosamine phosphate  (cytosol)
   Genes: (CAETHG_RS09140) or (CAETHG_RS06345)